Fatty acid metabolism - Cryptococcus tetragattii
KEGG pathway cteg01212
Organism: Cryptococcus tetragattii (Eukaryotes > Fungi > Basidiomycetes > Tremellomycetes)
The steps and any description are KEGG's general ones. This genome's genes are matched to them by orthology.
Class: Pathway map

Fatty acid biosynthesis, elongation (module M00083, complete in this genome)
1) Acetyl-[acyl-carrier protein] + Malonyl-[acyl-carrier protein] => Acetoacetyl-[acp]. Acetyl-[acyl-carrier protein] + Malonyl-[acyl-carrier protein] <=> Acetoacetyl-[acp] + CO2 + Acyl-carrier protein (R04355, EC 2.3.1.86). Catalysed by fatty acid synthase subunit alpha, fungi type: I308_103085 (91989941).
2) Acetoacetyl-[acp] => (3R)-3-Hydroxybutanoyl-[acyl-carrier protein]. (3R)-3-Hydroxybutanoyl-[acyl-carrier protein] + NADP+ <=> Acetoacetyl-[acp] + NADPH + H+ (R04533, EC 2.3.1.86). Catalysed by fatty acid synthase subunit alpha, fungi type: I308_103085.
3) (3R)-3-Hydroxybutanoyl-[acyl-carrier protein] => But-2-enoyl-[acyl-carrier protein]. (3R)-3-Hydroxybutanoyl-[acyl-carrier protein] <=> But-2-enoyl-[acyl-carrier protein] + H2O (R04428, EC 2.3.1.86). Catalysed by fatty acid synthase subunit beta, fungi type: I308_103084 (91989940).
4) But-2-enoyl-[acyl-carrier protein] => Butyryl-[acp]. Butyryl-[acp] + NADP+ <=> But-2-enoyl-[acyl-carrier protein] + NADPH + H+ (R04430, EC 2.3.1.86). Catalysed by fatty acid synthase subunit beta, fungi type: I308_103084.
5) Butyryl-[acp] + Malonyl-[acyl-carrier protein] => 3-Oxohexanoyl-[acp]. Butyryl-[acp] + Malonyl-[acyl-carrier protein] <=> 3-Oxohexanoyl-[acp] + CO2 + Acyl-carrier protein (R04952, EC 2.3.1.86). Catalysed by fatty acid synthase subunit alpha, fungi type: I308_103085.
6) 3-Oxohexanoyl-[acp] => (3R)-3-Hydroxyhexanoyl-[acyl-carrier protein]. (3R)-3-Hydroxyhexanoyl-[acyl-carrier protein] + NADP+ <=> 3-Oxohexanoyl-[acp] + NADPH + H+ (R04953, EC 2.3.1.86). Catalysed by fatty acid synthase subunit alpha, fungi type: I308_103085.
7) (3R)-3-Hydroxyhexanoyl-[acyl-carrier protein] => trans-Hex-2-enoyl-[acp]. (3R)-3-Hydroxyhexanoyl-[acyl-carrier protein] <=> trans-Hex-2-enoyl-[acp] + H2O (R04954, EC 2.3.1.86). Catalysed by fatty acid synthase subunit beta, fungi type: I308_103084.
8) trans-Hex-2-enoyl-[acp] => Hexanoyl-[acp]. Hexanoyl-[acp] + NADP+ <=> trans-Hex-2-enoyl-[acp] + NADPH + H+ (R04956, EC 2.3.1.86). Catalysed by fatty acid synthase subunit beta, fungi type: I308_103084.
9) Hexanoyl-[acp] + Malonyl-[acyl-carrier protein] => 3-Oxooctanoyl-[acp]. Hexanoyl-[acp] + Malonyl-[acyl-carrier protein] <=> 3-Oxooctanoyl-[acp] + CO2 + Acyl-carrier protein (R04957, EC 2.3.1.86). Catalysed by fatty acid synthase subunit alpha, fungi type: I308_103085.
10) 3-Oxooctanoyl-[acp] => (3R)-3-Hydroxyoctanoyl-[acyl-carrier protein]. (3R)-3-Hydroxyoctanoyl-[acyl-carrier protein] + NADP+ <=> 3-Oxooctanoyl-[acp] + NADPH + H+ (R04536, EC 2.3.1.86). Catalysed by fatty acid synthase subunit alpha, fungi type: I308_103085.
11) (3R)-3-Hydroxyoctanoyl-[acyl-carrier protein] => trans-Oct-2-enoyl-[acp]. (3R)-3-Hydroxyoctanoyl-[acyl-carrier protein] <=> trans-Oct-2-enoyl-[acp] + H2O (R04537, EC 2.3.1.86). Catalysed by fatty acid synthase subunit beta, fungi type: I308_103084.
12) trans-Oct-2-enoyl-[acp] => Octanoyl-[acp]. Octanoyl-[acp] + NADP+ <=> trans-Oct-2-enoyl-[acp] + NADPH + H+ (R04959, EC 2.3.1.86). Catalysed by fatty acid synthase subunit beta, fungi type: I308_103084.
13) Octanoyl-[acp] + Malonyl-[acyl-carrier protein] => 3-Oxodecanoyl-[acp]. Octanoyl-[acp] + Malonyl-[acyl-carrier protein] <=> 3-Oxodecanoyl-[acp] + CO2 + Acyl-carrier protein (R04960, EC 2.3.1.86). Catalysed by fatty acid synthase subunit alpha, fungi type: I308_103085.
14) 3-Oxodecanoyl-[acp] => (3R)-3-Hydroxydecanoyl-[acyl-carrier protein]. (3R)-3-Hydroxydecanoyl-[acyl-carrier protein] + NADP+ <=> 3-Oxodecanoyl-[acp] + NADPH (R04534, EC 2.3.1.86). Catalysed by fatty acid synthase subunit alpha, fungi type: I308_103085.
15) (3R)-3-Hydroxydecanoyl-[acyl-carrier protein] => trans-Dec-2-enoyl-[acp]. (3R)-3-Hydroxydecanoyl-[acyl-carrier protein] <=> trans-Dec-2-enoyl-[acp] + H2O (R04535, EC 2.3.1.86). Catalysed by fatty acid synthase subunit beta, fungi type: I308_103084.
16) trans-Dec-2-enoyl-[acp] => Decanoyl-[acp]. Decanoyl-[acp] + NADP+ <=> trans-Dec-2-enoyl-[acp] + NADPH + H+ (R04962, EC 2.3.1.86). Catalysed by fatty acid synthase subunit beta, fungi type: I308_103084.
17) Decanoyl-[acp] + Malonyl-[acyl-carrier protein] => 3-Oxododecanoyl-[acp]. Decanoyl-[acp] + Malonyl-[acyl-carrier protein] <=> 3-Oxododecanoyl-[acp] + CO2 + Acyl-carrier protein (R04963, EC 2.3.1.86). Catalysed by fatty acid synthase subunit alpha, fungi type: I308_103085.
18) 3-Oxododecanoyl-[acp] => (3R)-3-Hydroxydodecanoyl-[acyl-carrier protein]. (3R)-3-Hydroxydodecanoyl-[acyl-carrier protein] + NADP+ <=> 3-Oxododecanoyl-[acp] + NADPH + H+ (R04964, EC 2.3.1.86). Catalysed by fatty acid synthase subunit alpha, fungi type: I308_103085.
19) (3R)-3-Hydroxydodecanoyl-[acyl-carrier protein] => trans-Dodec-2-enoyl-[acp]. (3R)-3-Hydroxydodecanoyl-[acyl-carrier protein] <=> trans-Dodec-2-enoyl-[acp] + H2O (R04965, EC 2.3.1.86). Catalysed by fatty acid synthase subunit beta, fungi type: I308_103084.
20) trans-Dodec-2-enoyl-[acp] => Dodecanoyl-[acyl-carrier protein]. Dodecanoyl-[acyl-carrier protein] + NADP+ <=> trans-Dodec-2-enoyl-[acp] + NADPH + H+ (R04725, EC 2.3.1.86). Catalysed by fatty acid synthase subunit beta, fungi type: I308_103084.
21) Dodecanoyl-[acyl-carrier protein] + Malonyl-[acyl-carrier protein] => 3-Oxotetradecanoyl-[acp]. Dodecanoyl-[acyl-carrier protein] + Malonyl-[acyl-carrier protein] <=> 3-Oxotetradecanoyl-[acp] + CO2 + Acyl-carrier protein (R04726, EC 2.3.1.86). Catalysed by fatty acid synthase subunit alpha, fungi type: I308_103085.
22) 3-Oxotetradecanoyl-[acp] => (3R)-3-Hydroxytetradecanoyl-[acyl-carrier protein]. (3R)-3-Hydroxytetradecanoyl-[acyl-carrier protein] + NADP+ <=> 3-Oxotetradecanoyl-[acp] + NADPH + H+ (R04566, EC 2.3.1.86). Catalysed by fatty acid synthase subunit alpha, fungi type: I308_103085.
23) (3R)-3-Hydroxytetradecanoyl-[acyl-carrier protein] => trans-Tetradec-2-enoyl-[acp]. (3R)-3-Hydroxytetradecanoyl-[acyl-carrier protein] <=> trans-Tetradec-2-enoyl-[acp] + H2O (R04568, EC 2.3.1.86). Catalysed by fatty acid synthase subunit beta, fungi type: I308_103084.
24) trans-Tetradec-2-enoyl-[acp] => Tetradecanoyl-[acp]. Tetradecanoyl-[acp] + NADP+ <=> trans-Tetradec-2-enoyl-[acp] + NADPH + H+ (R04967, EC 2.3.1.86). Catalysed by fatty acid synthase subunit beta, fungi type: I308_103084.
25) Tetradecanoyl-[acp] + Malonyl-[acyl-carrier protein] => 3-Oxohexadecanoyl-[acp]. Tetradecanoyl-[acp] + Malonyl-[acyl-carrier protein] <=> 3-Oxohexadecanoyl-[acp] + CO2 + Acyl-carrier protein (R04968, EC 2.3.1.86). Catalysed by fatty acid synthase subunit alpha, fungi type: I308_103085.
26) 3-Oxohexadecanoyl-[acp] => (3R)-3-Hydroxypalmitoyl-[acyl-carrier protein]. (3R)-3-Hydroxypalmitoyl-[acyl-carrier protein] + NADP+ <=> 3-Oxohexadecanoyl-[acp] + NADPH + H+ (R04543, EC 2.3.1.86). Catalysed by fatty acid synthase subunit alpha, fungi type: I308_103085.
27) (3R)-3-Hydroxypalmitoyl-[acyl-carrier protein] => trans-Hexadec-2-enoyl-[acp]. (3R)-3-Hydroxypalmitoyl-[acyl-carrier protein] <=> trans-Hexadec-2-enoyl-[acp] + H2O (R04544, EC 2.3.1.86). Catalysed by fatty acid synthase subunit beta, fungi type: I308_103084.
28) trans-Hexadec-2-enoyl-[acp] => Hexadecanoyl-[acp]. Hexadecanoyl-[acp] + NADP+ <=> trans-Hexadec-2-enoyl-[acp] + NADPH + H+ (R04970, EC 2.3.1.86). Catalysed by fatty acid synthase subunit beta, fungi type: I308_103084.

beta-Oxidation (module M00087, complete in this genome)
1) Palmitoyl-CoA => trans-Hexadec-2-enoyl-CoA. Palmitoyl-CoA + FAD <=> trans-Hexadec-2-enoyl-CoA + FADH2 (R01279, EC 1.3.3.6, 1.3.8.7). Catalysed by acyl-CoA oxidase: I308_104471 (91991327); acyl-CoA dehydrogenase: I308_100731 (91987589).
2) trans-Hexadec-2-enoyl-CoA <=> (S)-3-Hydroxyhexadecanoyl-CoA. (S)-3-Hydroxyhexadecanoyl-CoA <=> trans-Hexadec-2-enoyl-CoA + H2O (R04738, EC 4.2.1.17). Catalysed by enoyl-CoA hydratase: I308_104557 (91991413).
3) (S)-3-Hydroxyhexadecanoyl-CoA <=> 3-Oxopalmitoyl-CoA. (S)-3-Hydroxyhexadecanoyl-CoA + NAD+ <=> 3-Oxopalmitoyl-CoA + NADH + H+ (R04737, EC 1.1.1.35). Catalysed by 3-hydroxyacyl-CoA dehydrogenase: I308_104779 (91991635).
4) 3-Oxopalmitoyl-CoA <=> Tetradecanoyl-CoA + Acetyl-CoA. Tetradecanoyl-CoA + Acetyl-CoA <=> CoA + 3-Oxopalmitoyl-CoA (R03991, EC 2.3.1.16). Catalysed by acetyl-CoA acyltransferase 2: I308_101211 (91988069); acetyl-CoA acyltransferase 1: I308_100066 (91986924), I308_101245 (91988103).
5) Tetradecanoyl-CoA => trans-Tetradec-2-enoyl-CoA. Tetradecanoyl-CoA + FAD <=> trans-Tetradec-2-enoyl-CoA + FADH2 (R03990, EC 1.3.3.6, 1.3.8.7). Catalysed by acyl-CoA oxidase: I308_104471; acyl-CoA dehydrogenase: I308_100731.
6) trans-Tetradec-2-enoyl-CoA <=> (S)-3-Hydroxytetradecanoyl-CoA. (S)-3-Hydroxytetradecanoyl-CoA <=> trans-Tetradec-2-enoyl-CoA + H2O (R04740, EC 4.2.1.17). Catalysed by enoyl-CoA hydratase: I308_104557.
7) (S)-3-Hydroxytetradecanoyl-CoA <=> 3-Oxotetradecanoyl-CoA. (S)-3-Hydroxytetradecanoyl-CoA + NAD+ <=> 3-Oxotetradecanoyl-CoA + NADH (R04739, EC 1.1.1.35). Catalysed by 3-hydroxyacyl-CoA dehydrogenase: I308_104779.
8) 3-Oxotetradecanoyl-CoA <=> Lauroyl-CoA + Acetyl-CoA. Lauroyl-CoA + Acetyl-CoA <=> CoA + 3-Oxotetradecanoyl-CoA (R03858, EC 2.3.1.16). Catalysed by acetyl-CoA acyltransferase 2: I308_101211; acetyl-CoA acyltransferase 1: I308_100066, I308_101245.
9) Lauroyl-CoA => 2-trans-Dodecenoyl-CoA. Lauroyl-CoA + FAD <=> 2-trans-Dodecenoyl-CoA + FADH2 (R03857, EC 1.3.3.6, 1.3.8.7). Catalysed by acyl-CoA oxidase: I308_104471; acyl-CoA dehydrogenase: I308_100731.
10) 2-trans-Dodecenoyl-CoA <=> (S)-3-Hydroxydodecanoyl-CoA. (S)-3-Hydroxydodecanoyl-CoA <=> 2-trans-Dodecenoyl-CoA + H2O (R04170, EC 4.2.1.17). Catalysed by enoyl-CoA hydratase: I308_104557.
11) (S)-3-Hydroxydodecanoyl-CoA <=> 3-Oxododecanoyl-CoA. (S)-3-Hydroxydodecanoyl-CoA + NAD+ <=> 3-Oxododecanoyl-CoA + NADH + H+ (R04741, EC 1.1.1.35). Catalysed by 3-hydroxyacyl-CoA dehydrogenase: I308_104779.
12) 3-Oxododecanoyl-CoA <=> Decanoyl-CoA + Acetyl-CoA. Decanoyl-CoA + Acetyl-CoA <=> CoA + 3-Oxododecanoyl-CoA (R04742, EC 2.3.1.16). Catalysed by acetyl-CoA acyltransferase 2: I308_101211; acetyl-CoA acyltransferase 1: I308_100066, I308_101245.
13) Decanoyl-CoA => trans-Dec-2-enoyl-CoA. Decanoyl-CoA + FAD <=> trans-Dec-2-enoyl-CoA + FADH2 (R04754, EC 1.3.3.6, 1.3.8.7). Catalysed by acyl-CoA oxidase: I308_104471; acyl-CoA dehydrogenase: I308_100731.
14) trans-Dec-2-enoyl-CoA <=> (S)-Hydroxydecanoyl-CoA. (S)-Hydroxydecanoyl-CoA <=> trans-Dec-2-enoyl-CoA + H2O (R04744, EC 4.2.1.17). Catalysed by enoyl-CoA hydratase: I308_104557.
15) (S)-Hydroxydecanoyl-CoA <=> 3-Oxodecanoyl-CoA. (S)-Hydroxydecanoyl-CoA + NAD+ <=> 3-Oxodecanoyl-CoA + NADH + H+ (R04743, EC 1.1.1.35). Catalysed by 3-hydroxyacyl-CoA dehydrogenase: I308_104779.
16) 3-Oxodecanoyl-CoA <=> Octanoyl-CoA + Acetyl-CoA. Octanoyl-CoA + Acetyl-CoA <=> CoA + 3-Oxodecanoyl-CoA (R03778, EC 2.3.1.16). Catalysed by acetyl-CoA acyltransferase 2: I308_101211; acetyl-CoA acyltransferase 1: I308_100066, I308_101245.
17) Octanoyl-CoA => trans-Oct-2-enoyl-CoA. Octanoyl-CoA + FAD <=> trans-Oct-2-enoyl-CoA + FADH2 (R03777, EC 1.3.3.6, 1.3.8.7). Catalysed by acyl-CoA oxidase: I308_104471; acyl-CoA dehydrogenase: I308_100731.
18) trans-Oct-2-enoyl-CoA <=> (S)-3-Hydroxyoctanoyl-CoA. (S)-3-Hydroxyoctanoyl-CoA <=> trans-Oct-2-enoyl-CoA + H2O (R04746, EC 4.2.1.17). Catalysed by enoyl-CoA hydratase: I308_104557.
19) (S)-3-Hydroxyoctanoyl-CoA <=> 3-Oxooctanoyl-CoA. (S)-3-Hydroxyoctanoyl-CoA + NAD+ <=> 3-Oxooctanoyl-CoA + NADH + H+ (R04745, EC 1.1.1.35). Catalysed by 3-hydroxyacyl-CoA dehydrogenase: I308_104779.
20) 3-Oxooctanoyl-CoA <=> Hexanoyl-CoA + Acetyl-CoA. Hexanoyl-CoA + Acetyl-CoA <=> CoA + 3-Oxooctanoyl-CoA (R04747, EC 2.3.1.16). Catalysed by acetyl-CoA acyltransferase 2: I308_101211; acetyl-CoA acyltransferase 1: I308_100066, I308_101245.
21) Hexanoyl-CoA => trans-Hex-2-enoyl-CoA. Hexanoyl-CoA + FAD <=> trans-Hex-2-enoyl-CoA + FADH2 (R04751, EC 1.3.3.6, 1.3.8.5, 1.3.8.7). Catalysed by acyl-CoA oxidase: I308_104471; acyl-CoA dehydrogenase: I308_100731; short-chain 2-methylacyl-CoA dehydrogenase: I308_106346 (91993201).
22) trans-Hex-2-enoyl-CoA <=> (S)-Hydroxyhexanoyl-CoA. (S)-Hydroxyhexanoyl-CoA <=> trans-Hex-2-enoyl-CoA + H2O (R04749, EC 4.2.1.17). Catalysed by enoyl-CoA hydratase: I308_104557.
23) (S)-Hydroxyhexanoyl-CoA <=> 3-Oxohexanoyl-CoA. (S)-Hydroxyhexanoyl-CoA + NAD+ <=> 3-Oxohexanoyl-CoA + NADH + H+ (R04748, EC 1.1.1.35). Catalysed by 3-hydroxyacyl-CoA dehydrogenase: I308_104779.
24) 3-Oxohexanoyl-CoA <=> Butanoyl-CoA + Acetyl-CoA. Acetyl-CoA + Butanoyl-CoA <=> CoA + 3-Oxohexanoyl-CoA (R01177, EC 2.3.1.16, 2.3.1.9). Catalysed by acetyl-CoA C-acetyltransferase: I308_102216 (91989074); acetyl-CoA acyltransferase 2: I308_101211; acetyl-CoA acyltransferase 1: I308_100066, I308_101245.
25) Butanoyl-CoA <=> Crotonoyl-CoA. Butanoyl-CoA + FAD <=> FADH2 + Crotonoyl-CoA (R01175, EC 1.3.3.6, 1.3.8.7). Catalysed by acyl-CoA oxidase: I308_104471; acyl-CoA dehydrogenase: I308_100731; short-chain 2-methylacyl-CoA dehydrogenase: I308_106346.
26) Crotonoyl-CoA <=> (S)-3-Hydroxybutanoyl-CoA. (S)-3-Hydroxybutanoyl-CoA <=> Crotonoyl-CoA + H2O (R03026, EC 4.2.1.17). Catalysed by enoyl-CoA hydratase: I308_104557.
27) (S)-3-Hydroxybutanoyl-CoA <=> Acetoacetyl-CoA. (S)-3-Hydroxybutanoyl-CoA + NAD+ <=> Acetoacetyl-CoA + NADH + H+ (R01975, EC 1.1.1.35). Catalysed by 3-hydroxyacyl-CoA dehydrogenase: I308_104779.
28) Acetoacetyl-CoA <=> Acetyl-CoA. 2 Acetyl-CoA <=> CoA + Acetoacetyl-CoA (R00238, EC 2.3.1.16, 2.3.1.9). Catalysed by acetyl-CoA C-acetyltransferase: I308_102216; acetyl-CoA acyltransferase 2: I308_101211; acetyl-CoA acyltransferase 1: I308_100066, I308_101245.

Fatty acid biosynthesis, initiation (module M00082, complete in this genome)
1) Acetyl-CoA => Malonyl-CoA. ATP + Acetyl-CoA + HCO3- <=> ADP + Orthophosphate + Malonyl-CoA (R00742, EC 6.4.1.2). Catalysed by acetyl-CoA carboxylase / biotin carboxylase 1: I308_103789 (91990645).
2) Malonyl-CoA => Malonyl-[acyl-carrier protein]. Malonyl-CoA + Acyl-carrier protein <=> CoA + Malonyl-[acyl-carrier protein] (R01626, EC 2.3.1.86). Catalysed by fatty acid synthase subunit beta, fungi type: I308_103084.
3) From the substrate of step 1: Acetyl-CoA => Acetyl-[acyl-carrier protein]. Acetyl-CoA + Acyl-carrier protein <=> CoA + Acetyl-[acyl-carrier protein] (R01624, EC 2.3.1.86). Catalysed by fatty acid synthase subunit beta, fungi type: I308_103084.
4) Acetyl-[acyl-carrier protein] + Malonyl-[acyl-carrier protein] => Acetoacetyl-[acp]. Reaction R04355 (I308_103085), as in step 1 of module M00083.

beta-Oxidation, peroxisome, VLCFA (module M00861, partly present)
1) (6Z,9Z,12Z,15Z,18Z,21Z)-Tetracosahexaenoyl-CoA => (2E,6Z,9Z,12Z,15Z,18Z,21Z)-Tetracosaheptaenoyl-CoA. (6Z,9Z,12Z,15Z,18Z,21Z)-Tetracosahexaenoyl-CoA + Oxygen <=> (2E,6Z,9Z,12Z,15Z,18Z,21Z)-Tetracosaheptaenoyl-CoA + Hydrogen peroxide (R07934, EC 1.3.3.6). Catalysed by acyl-CoA oxidase: I308_104471.
2) (2E,6Z,9Z,12Z,15Z,18Z,21Z)-Tetracosaheptaenoyl-CoA => (3R,6Z,9Z,12Z,15Z,18Z,21Z)-3-Hydroxytetracosahexaenoyl-CoA. Reaction R07935. No gene is listed for this step.
3) (3R,6Z,9Z,12Z,15Z,18Z,21Z)-3-Hydroxytetracosahexaenoyl-CoA => (6Z,9Z,12Z,15Z,18Z,21Z)-3-Oxotetracosahexaenoyl-CoA. Reaction R07936. No gene is listed for this step.
4) (6Z,9Z,12Z,15Z,18Z,21Z)-3-Oxotetracosahexaenoyl-CoA => (4Z,7Z,10Z,13Z,16Z,19Z)-Docosahexaenoyl-CoA. (4Z,7Z,10Z,13Z,16Z,19Z)-Docosahexaenoyl-CoA + Acetyl-CoA <=> CoA + (6Z,9Z,12Z,15Z,18Z,21Z)-3-Oxotetracosahexaenoyl-CoA (R07937, EC 2.3.1.16). Catalysed by acetyl-CoA acyltransferase 1: I308_100066, I308_101245.
5) New starting compound: (6Z,9Z,12Z,15Z,18Z)-Tetracosapentaenoyl-CoA => (2E,6Z,9Z,12Z,15Z,18Z)-Tetracosahexaenoyl-CoA. (6Z,9Z,12Z,15Z,18Z)-Tetracosapentaenoyl-CoA + Oxygen <=> (2E,6Z,9Z,12Z,15Z,18Z)-Tetracosahexaenoyl-CoA + Hydrogen peroxide (R07950, EC 1.3.3.6). Catalysed by acyl-CoA oxidase: I308_104471.
6) (2E,6Z,9Z,12Z,15Z,18Z)-Tetracosahexaenoyl-CoA => (3R,6Z,9Z,12Z,15Z,18Z)-3-Hydroxytetracosapentaenoyl-CoA. Reaction R07951. No gene is listed for this step.
7) (3R,6Z,9Z,12Z,15Z,18Z)-3-Hydroxytetracosapentaenoyl-CoA => (6Z,9Z,12Z,15Z,18Z)-3-Oxotetracosapentaenoyl-CoA. Reaction R07952. No gene is listed for this step.
8) (6Z,9Z,12Z,15Z,18Z)-3-Oxotetracosapentaenoyl-CoA => (4Z,7Z,10Z,13Z,16Z)-Docosapentaenoyl-CoA. (4Z,7Z,10Z,13Z,16Z)-Docosapentaenoyl-CoA + Acetyl-CoA <=> CoA + (6Z,9Z,12Z,15Z,18Z)-3-Oxotetracosapentaenoyl-CoA (R07953, EC 2.3.1.16). Catalysed by acetyl-CoA acyltransferase 1: I308_100066, I308_101245.

Further reactions
  Hexadecanoic acid => Palmitoyl-CoA. ATP + Hexadecanoic acid + CoA <=> AMP + Palmitoyl-CoA + Diphosphate (R01280, EC 6.2.1.3). Catalysed by long-chain-fatty-acid---CoA ligase: I308_102319 (91989177), I308_104608 (91991464).
  Hexadecanoyl-[acp] => Palmitoyl-CoA. Hexadecanoyl-[acp] + CoA <=> Palmitoyl-CoA + Acyl-carrier protein (R10700, EC 2.3.1.86). Catalysed by fatty acid synthase subunit beta, fungi type: I308_103084.
  Palmitoyl-CoA => Hexadecanoic acid. Palmitoyl-CoA + H2O <=> CoA + Hexadecanoic acid (R01274, EC 3.1.2.22). Catalysed by palmitoyl-protein thioesterase: I308_102879 (91989735).
  3-Oxostearoyl-CoA => 3-Hydroxyoctadecanoyl-CoA. 3-Oxostearoyl-CoA + NADPH + H+ <=> 3-Hydroxyoctadecanoyl-CoA + NADP+ (R07759, EC 1.1.1.330). Catalysed by 17beta-estradiol 17-dehydrogenase / very-long-chain 3-oxoacyl-CoA reductase: I308_104605 (91991461).
  3-Hydroxyoctadecanoyl-CoA => (2E)-Octadecenoyl-CoA. 3-Hydroxyoctadecanoyl-CoA <=> (2E)-Octadecenoyl-CoA + H2O (R07760, EC 4.2.1.134). Catalysed by very-long-chain (3R)-3-hydroxyacyl-CoA dehydratase: I308_103455 (91990311).
  (2E)-Octadecenoyl-CoA => Stearoyl-CoA. (2E)-Octadecenoyl-CoA + NADPH + H+ <=> Stearoyl-CoA + NADP+ (R07761, EC 1.3.1.93). Catalysed by very-long-chain enoyl-CoA reductase: I308_103342 (91990198).
  Links Stearoyl-CoA and Oleoyl-CoA. Stearoyl-CoA + 2 Ferrocytochrome b5 + Oxygen + 2 H+ <=> Oleoyl-CoA + 2 Ferricytochrome b5 + 2 H2O (R02222, EC 1.14.19.1). Catalysed by stearoyl-CoA desaturase (Delta-9 desaturase): I308_100732 (91987590).
  Links Oleoyl-CoA and Linoleoyl-CoA. Oleoyl-CoA + 2 Ferrocytochrome b5 + Oxygen + 2 H+ <=> Linoleoyl-CoA + 2 Ferricytochrome b5 + 2 H2O (R11043, EC 1.14.19.6). Catalysed by omega-6 fatty acid desaturase / acyl-lipid omega-6 desaturase (Delta-12 desaturase): I308_100458 (91987316).

Modules complete in this genome
  beta-Oxidation, acyl-CoA synthesis (M00086)
  Fatty acid biosynthesis, initiation (M00082)
  Fatty acid biosynthesis, elongation (M00083)
  beta-Oxidation (M00087)
